Oleispira_sp_MAG_02_testmultiplegenomes (TheMEMOLab/SalmonMicrobialGenomeAtlas_SMGA): Nitrogen metabolism
Organism: an organism or community that the file does not name
6 reactions and 3 genes.
The model file names no subsystems; reactions are grouped by the subsystem or pathway that their identifiers have in BiGG, VMH, KEGG or MetaCyc, so a group may be only a fragment of its pathway.

1. carbonate hydro lyase carbon dioxide forming, EC 4.2.1.1
   H2O + CO2 → H+ + Bicarbonate  (cytosol)
   Genes: unknown gene

2. nitric oxide ferricytochrome c oxidoreductase, EC 1.7.2.1
   H2O + Ferricytochrome c-553 + Nitric oxide ⇌ 2 H+ + Ferrocytochrome c-553 + Nitrite  (cytosol)
   Genes: Oleispira_sp._MAG_02__testmultiplegenomes.RAST.CDS.996

3. NIRBD RXNc, EC 1.6.6.-, 1.7.1.15, 1.7.1.4
   5 H+ + 3 NADH + Nitrite → 2 H2O + Ammonium + 3 NAD+  (cytosol)
   Genes: Oleispira_sp._MAG_02__testmultiplegenomes.RAST.CDS.526

4. nitric oxide oxidized azurin oxidoreductase, EC 1.7.2.1
   H2O + Nitric oxide + oazur ⇌ 2 H+ + Nitrite + razur  (cytosol)
   Genes: Oleispira_sp._MAG_02__testmultiplegenomes.RAST.CDS.996

5. nitrous oxide NAD plus oxidoreductase, EC 1.7.1.14
   H+ + NADH + 2 Nitric oxide → H2O + NAD+ + Nitrous oxide  (cytosol)
   Genes: Oleispira_sp._MAG_02__testmultiplegenomes.RAST.CDS.11

6. carbamate hydro lyase, EC 3.5.1.110, 4.2.1.104
   2 H+ + cbmt → CO2 + Ammonium  (cytosol)
   Genes: unknown gene

Genes: Oleispira_sp._MAG_02__testmultiplegenomes.RAST.CDS.996, Oleispira_sp._MAG_02__testmultiplegenomes.RAST.CDS.526, Oleispira_sp._MAG_02__testmultiplegenomes.RAST.CDS.11